Riboflavin metabolism in Lactobacillus iners DSM 13335
Subsystem of Lactobacillus iners DSM 13335 (Tjmoutinho/Lactobacillus), a genome-scale metabolic model of Lactobacillus iners DSM 13335. It holds 3 reactions and 2 genes.
The model file names no subsystems; reactions are grouped by the subsystem or pathway that their identifiers have in BiGG, VMH, KEGG or MetaCyc, so a group may be only a fragment of its pathway.

- ATP + Riboflavin ⇌ ADP + FMN + H+ in the cytosol. ATP:riboflavin 5'-phosphotransferase (EC 2.7.1.26), encoded by 525328_._13_._peg_._1013 and 525328_._13_._peg_._1013.
- ATP + FMN → PPi + FAD in the cytosol. ATP:FMN adenylyltransferase (EC 2.7.7.2), encoded by 525328_._13_._peg_._1013 and 525328_._13_._peg_._1013.
- H2O + H+ + 2,5-Diamino-6-(5'-phosphoribosylamino)-4-pyrimidineone → NH3 + 5-Amino-6--5-phosphoribosylaminouracil in the cytosol. 2,5-Diamino-6-hydroxy-4-(5-phosphoribosylamino)-pyrimidine 2-aminohydrolase (EC 3.5.4.26), encoded by 525328_._13_._peg_._375.